One subsystem of iMK_draft05 (jdtibochab/sensitivityAnalysis), a genome-scale metabolic model of an organism or community that the file does not name: 35 reactions and 42 genes.
The model file names no subsystems; reactions are grouped by the subsystem or pathway that their identifiers have in BiGG, VMH, KEGG or MetaCyc, so a group may be only a fragment of its pathway.

- H+ + NADPH + Oxidized thioredoxin → NADP+ + Reduced thioredoxin in the cytosol. Thioredoxin reductase (NADPH) (EC 1.6.4.5, 1.8.1.9), encoded by CylT002414-RA. Reaction included by getModelFromHomology
- (S)-Dihydroorotate + H2O ⇌ H+ + N-Carbamoyl-L-aspartate in the cytosol. Dihydroorotase (EC 3.5.2.3), encoded by CylT006625-RA or CylT007723-RA. Reaction included by getModelFromHomology
- 2-Deoxy-D-ribose 1-phosphate + Uracil ⇌ Deoxyuridine + Phosphate in the cytosol. Deoxyuridine phosphorylase (EC 2.4.2.1, 2.4.2.2, 2.4.2.3, 2.4.2.4), encoded by CylT002581-RA. Reaction included by getModelFromHomology
- 2-Deoxy-D-ribose 1-phosphate + Thymine C5H6N2O2 ⇌ Phosphate + Thymidine C10H14N2O5 in the cytosol. Thymidine phosphorylase (EC 2.4.2.2, 2.4.2.4), encoded by CylT027821-RA or CylT029381-RA. Reaction included by getModelFromHomology
- (S)-Dihydroorotate + Fumarate ⇌ Orotate C5H3N2O4 + Succinate in the cytosol. Fumarate dependent DHORD (EC 1.3.98.1), encoded by CylT020491-RA. Reaction included by getModelFromHomology
- 5-Phospho-alpha-D-ribose 1-diphosphate + Orotate C5H3N2O4 ⇌ Diphosphate + Orotidine 5'-phosphate in the cytosol. Orotate phosphoribosyltransferase (EC 2.4.2.10), encoded by CylT003483-RA. Reaction included by getModelFromHomology
- CO2 + UMP C9H11N2O9P ⇌ H+ + Orotidine 5'-phosphate in the cytosol. Orotidine-5'-phosphate decarboxylase (EC 4.1.1.23), encoded by CylT003483-RA. Reaction included by getModelFromHomology
- 5-Methylcytosine + H+ + S-Adenosyl-L-homocysteine ⇌ Cytosine + S-Adenosyl-L-methionine in the cytosol. Cytosine 5 methyltransferase (EC 2.1.1.37), encoded by CylT005590-RA or CylT015133-RA. Reaction included by getModelFromHomology
- Alpha-D-Ribose 5-phosphate + Uracil ⇌ H2O + Pseudouridine 5 phosphate C9H11N2O9P in the cytosol. YUMP synthetase, encoded by CylT002645-RA. Reaction included by getModelFromHomology
- 5-Phospho-alpha-D-ribose 1-diphosphate + Uracil ⇌ Diphosphate + UMP C9H11N2O9P in the cytosol. Uracil phosphoribosyltransferase (EC 2.4.2.9), encoded by CylT023493-RA or CylT025843-RA. Reaction included by getModelFromHomology
- H2O + UMP C9H11N2O9P → Phosphate + Uridine in the cytosol. 5'-nucleotidase (UMP) (EC 3.1.3.5), encoded by CylT003149-RA. Reaction included by getModelFromHomology
- ATP C10H12N5O13P3 + UMP C9H11N2O9P → ADP C10H12N5O10P2 + UDP C9H11N2O12P2 in the cytosol. UMP kinase (EC 2.7.4.14, 2.7.4.22, 2.7.4.4), encoded by CylT013699-RA.
- H2O + UDP C9H11N2O12P2 → H+ + Phosphate + UMP C9H11N2O9P in the cytosol. Nucleoside diphosphatase  UDP (EC 3.6.1.5, 3.6.1.6), encoded by CylT000430-RA or CylT006464-RA. Reaction included by getModelFromHomology
- 5-Phospho-alpha-D-ribose 1-diphosphate + Uracil ⇌ Diphosphate + UMP C9H11N2O9P in the cytosol. Uracil phosphoribosyltransferase (EC 2.4.2.9), encoded by CylT010825-RA or CylT023493-RA or CylT025843-RA.
- ATP C10H12N5O13P3 + UDP C9H11N2O12P2 → ADP C10H12N5O10P2 + UTP C9H11N2O15P3 in the cytosol. Nucleoside-diphosphate kinase (ATP:UDP) (EC 2.7.4.6), encoded by CylT002234-RA or CylT004545-RA or CylT007589-RA or CylT011031-RA or CylT013659-RA or CylT018575-RA or CylT019465-RA.
- ATP C10H12N5O13P3 + Ammonium + UTP C9H11N2O15P3 → ADP C10H12N5O10P2 + CTP C9H12N3O14P3 + 2 H+ + Phosphate in the cytosol. CTP synthase  NH3 (EC 6.3.4.2), encoded by CylT001512-RA or CylT004222-RA or CylT007496-RA or CylT008721-RA or CylT011148-RA or CylT013695-RA. Reaction included by getModelFromHomology
- CTP C9H12N3O14P3 + H2O → CDP C9H12N3O11P2 + H+ + Phosphate in the cytosol. Nucleoside-triphosphatase (CTP) (EC 3.6.1.15, 3.6.1.5), encoded by CylT000430-RA or CylT006464-RA. Reaction included by getModelFromHomology
- CDP C9H12N3O11P2 + H2O → CMP C9H12N3O8P + H+ + Phosphate in the cytosol. CDP phosphohydrolase (EC 3.6.1.5, 3.6.1.6), encoded by CylT000430-RA or CylT006464-RA. Reaction included by getModelFromHomology
- CMP C9H12N3O8P + H2O → Cytidine + Phosphate in the cytosol. 5'-nucleotidase (CMP) (EC 3.1.3.5, 3.1.3.91), encoded by CylT003149-RA. Reaction included by getModelFromHomology
- ATP C10H12N5O13P3 + CMP C9H12N3O8P → ADP C10H12N5O10P2 + CDP C9H12N3O11P2 in the cytosol. Cytidylate kinase (CMP) (EC 2.7.4.14, 2.7.4.25), encoded by CylT006139-RA or CylT013221-RA or CylT019327-RA.
- ATP C10H12N5O13P3 + CDP C9H12N3O11P2 → ADP C10H12N5O10P2 + CTP C9H12N3O14P3 in the cytosol. Nucleoside-diphosphate kinase (ATP:CDP) (EC 2.7.4.6), encoded by CylT002234-RA or CylT004545-RA or CylT007589-RA or CylT011031-RA or CylT013659-RA or CylT018575-RA or CylT019465-RA.
- H2O + UTP C9H11N2O15P3 → H+ + Phosphate + UDP C9H11N2O12P2 in the cytosol. Nucleoside-triphosphatase (UTP) (EC 3.6.1.15, 3.6.1.39, 3.6.1.5), encoded by CylT000430-RA or CylT006464-RA. Reaction included by getModelFromHomology
- Carbamoyl phosphate + L-Aspartate → H+ + N-Carbamoyl-L-aspartate + Phosphate in the cytosol. Aspartate carbamoyltransferase (EC 2.1.3.2), encoded by CylT011735-RA or CylT025259-RA.
- ATP C10H12N5O13P3 + DCMP ⇌ ADP C10H12N5O10P2 + DCDP in the cytosol. Cytidylate kinase (dCMP) (EC 2.7.4.13, 2.7.4.14, 2.7.4.25), encoded by CylT006139-RA or CylT013221-RA or CylT019327-RA.
- ATP C10H12N5O13P3 + DCDP → ADP C10H12N5O10P2 + DCTP in the cytosol. Nucleoside-diphosphate kinase (ATP:dCDP) (EC 2.7.4.6), encoded by CylT002234-RA or CylT004545-RA or CylT007589-RA or CylT011031-RA or CylT013659-RA or CylT018575-RA or CylT019465-RA.
- H+ + H2O + DCMP → Ammonium + DUMP C9H11N2O8P in the cytosol. DCMP deaminase (EC 3.5.4.12), encoded by CylT021089-RA or CylT029079-RA.
- 5,10-Methylenetetrahydrofolate + DUMP C9H11N2O8P ⇌ 7,8-Dihydrofolate + DTMP C10H13N2O8P in the cytosol. Thymidylate synthase (EC 2.1.1.45), encoded by CylT001087-RA or CylT004041-RA or CylT013379-RA. Reaction included by getModelFromHomology
- ATP C10H12N5O13P3 + DTMP C10H13N2O8P → ADP C10H12N5O10P2 + DTDP C10H13N2O11P2 in the cytosol. DTMP kinase (EC 2.7.4.12, 2.7.4.13, 2.7.4.9), encoded by CylT012035-RA. Reaction included by getModelFromHomology
- DTDP C10H13N2O11P2 + H2O → DTMP C10H13N2O8P + H+ + Phosphate in the cytosol. DTDP phosphohydrolase (EC 3.6.1.-, 3.6.1.5), encoded by CylT000430-RA or CylT006464-RA. Reaction included by getModelFromHomology
- DTMP C10H13N2O8P + H2O → Phosphate + Thymidine C10H14N2O5 in the cytosol. 5'-nucleotidase (dTMP) (EC 3.1.3.35, 3.1.3.5, 3.1.3.89), encoded by CylT003149-RA. Reaction included by getModelFromHomology
- ATP C10H12N5O13P3 + DTDP C10H13N2O11P2 → ADP C10H12N5O10P2 + DTTP C10H13N2O14P3 in the cytosol. Nucleoside-diphosphate kinase (ATP:dTDP) (EC 2.7.4.6), encoded by CylT002234-RA or CylT004545-RA or CylT007589-RA or CylT011031-RA or CylT013659-RA or CylT018575-RA or CylT019465-RA.
- DTTP C10H13N2O14P3 + H2O → DTDP C10H13N2O11P2 + H+ + Phosphate in the cytosol. DTTP nucleotidohydrolase (EC 3.6.1.39, 3.6.1.5), encoded by CylT000430-RA or CylT006464-RA. Reaction included by getModelFromHomology
- ATP C10H12N5O13P3 + DUMP C9H11N2O8P → ADP C10H12N5O10P2 + DUDP C9H11N2O11P2 in the cytosol. Uridylate kinase (dUMP) (EC 2.7.4.13, 2.7.4.4, 2.7.4.9), encoded by CylT012035-RA. Reaction included by getModelFromHomology
- ATP C10H12N5O13P3 + DUDP C9H11N2O11P2 → ADP C10H12N5O10P2 + DUTP in the cytosol. Nucleoside-diphosphate kinase (ATP:dUDP) (EC 2.7.4.6), encoded by CylT002234-RA or CylT004545-RA or CylT007589-RA or CylT011031-RA or CylT013659-RA or CylT018575-RA or CylT019465-RA.
- DUMP C9H11N2O8P + H2O → Deoxyuridine + Phosphate in the cytosol. 5'-nucleotidase (dUMP) (EC 3.1.3.5, 3.1.3.89), encoded by CylT003149-RA. Reaction included by getModelFromHomology

Genes: CylT001512-RA, CylT004222-RA, CylT007496-RA, CylT008721-RA, CylT011148-RA, CylT013695-RA, CylT002414-RA, CylT001087-RA, CylT004041-RA, CylT013379-RA, CylT012035-RA, CylT006625-RA, CylT007723-RA, CylT003483-RA, CylT000430-RA, CylT006464-RA, CylT003149-RA, CylT002581-RA, CylT027821-RA, CylT029381-RA, CylT020491-RA, CylT005590-RA, CylT015133-RA, CylT002645-RA, CylT023493-RA, CylT025843-RA, CylT011735-RA, CylT025259-RA, CylT006139-RA, CylT013221-RA, CylT019327-RA, CylT021089-RA, CylT029079-RA, CylT002234-RA, CylT004545-RA, CylT007589-RA, CylT011031-RA, CylT013659-RA, CylT018575-RA, CylT019465-RA, CylT013699-RA, CylT010825-RA

Subsystem: Nucleotide metabolism: Pyrimidine metabolism